SGB_010 (petemeng/metagenomics-best-practices): genome-scale metabolic model of an organism or community that the file does not name
File draft.xml.gz in the GitHub repository petemeng/metagenomics-best-practices.
gapseq version: 2.1.0; Sequence DB version: 1.5 (Archaea, 2026-05-29)

The model has 883 reactions, 851 metabolites and 335 genes. Metabolites by compartment: cytosol 782, extracellular space 66, periplasm 3.

Subsystems (reactions, genes):
- Reactions with no subsystem: 78, 19
- Exchange and demand reactions: 67, 0
- pyrimidine deoxyribonucleotides de novo biosynthesis I: 53, 7
- pyrimidine deoxyribonucleotides de novo biosynthesis III: 51, 6
- pyrimidine deoxyribonucleotides de novo biosynthesis IV: 39, 7
- nucleoside and nucleotide degradation (archaea): 38, 5
- UTP and CTP dephosphorylation I: 38, 5
- pyrimidine deoxyribonucleotides de novo biosynthesis II: 34, 4
- adenosine nucleotides degradation II: 28, 4
- mevalonate pathway IV (archaea): 28, 9
- glycolysis V (Pyrococcus): 27, 13
- ethanol degradation II: 27, 1
- 3-hydroxypropanoate/4-hydroxybutanate cycle: 26, 5
- glycolysis I (from glucose 6-phosphate): 26, 14
- mevalonate pathway II (archaea): 26, 6
- isoprene biosynthesis II (engineered): 25, 5
- mevalonate pathway III (archaea): 25, 5
- mevalonate pathway I: 25, 5
- glycolysis II (from fructose 6-phosphate): 22, 12
- L-isoleucine degradation I: 22, 2
- L-valine biosynthesis: 21, 5
- tRNA charging: 21, 18
- pyrimidine deoxyribonucleotide phosphorylation: 20, 4
- adenine and adenosine salvage III: 20, 4
- gluconeogenesis I: 20, 14
- polyhydroxybutanoate biosynthesis: 20, 1
- L-isoleucine biosynthesis II: 19, 13
- L-isoleucine biosynthesis IV: 19, 8
- pyrimidine ribonucleosides salvage I: 19, 1
- cob(II)yrinate a,c-diamide biosynthesis II (late cobalt incorporation): 19, 10
- pyruvate fermentation to isobutanol (engineered): 18, 4
- guanosine ribonucleotides de novo biosynthesis: 18, 5
- guanine and guanosine salvage: 18, 3
- UTP and CTP de novo biosynthesis: 17, 4
- purine deoxyribonucleosides salvage: 17, 4
- guanosine deoxyribonucleotides de novo biosynthesis I: 17, 1
- adenosine deoxyribonucleotides de novo biosynthesis: 17, 1
- pyrimidine deoxyribonucleotides dephosphorylation: 16, 1
- reductive TCA cycle I: 16, 13
- purine ribonucleosides degradation: 16, 4
- CMP phosphorylation: 15, 3
- adenine and adenosine salvage I: 15, 2
- L-lysine biosynthesis V: 15, 10
- Entner-Doudoroff pathway II (non-phosphorylative): 14, 6
- coenzyme B biosynthesis: 14, 8
- L-phenylalanine biosynthesis I: 14, 5
- L-tyrosine biosynthesis I: 14, 4
- Entner-Doudoroff pathway III (semi-phosphorylative): 13, 5
- methanofuran biosynthesis: 13, 7
- xanthine and xanthosine salvage: 13, 3
- purine deoxyribonucleosides degradation I: 13, 3
- PWY-8440: 13, 4
- flavin biosynthesis II (archaea): 12, 10
- methoxylated aromatic compound degradation II: 12, 9
- TCA cycle V (2-oxoglutarate synthase): 12, 8
- TCA cycle I (prokaryotic): 12, 6
- glucose and glucose-1-phosphate degradation: 12, 2
- 4-hydroxyphenylpyruvate biosynthesis: 12, 3
- cob(II)yrinate a,c-diamide biosynthesis I (early cobalt insertion): 12, 9
- CARBOX-HYDROX-BUT-CYC: 11, 10
- L-arginine biosynthesis I (via L-ornithine): 11, 11
- methylaspartate cycle: 11, 5
- glycogen degradation II: 11, 2
- L-leucine biosynthesis: 11, 9
- L-histidine biosynthesis: 11, 8
- methanogenesis from H2 and CO2: 11, 11
- adenine salvage: 10, 2
- L-arginine biosynthesis II (acetyl cycle): 10, 10
- pyrimidine deoxyribonucleosides degradation: 10, 2
- reductive acetyl coenzyme A pathway II (autotrophic methanogens): 10, 8
- CDP-archaeol biosynthesis: 10, 5
- NAD de novo biosynthesis III: 9, 4
- incomplete reductive TCA cycle: 9, 11
- indole-3-acetate biosynthesis VI (bacteria): 9, 3
- UDP-N-acetyl-D-glucosamine biosynthesis I: 9, 4
- inosine-5'-phosphate biosynthesis III: 9, 5
- tetrahydromethanopterin biosynthesis: 9, 8
- F420-3-BIOSYN-ARCHAEA: 9, 7
- coenzyme M biosynthesis II: 8, 5
- L-lysine biosynthesis VI: 8, 7
- UMP biosynthesis III: 8, 8
- TRPSYN-PWY2: 8, 7
- factor 430 biosynthesis: 8, 7
- methyl-coenzyme M oxidation to CO2: 8, 4
- L-isoleucine biosynthesis V: 7, 4
- UDP-alpha-D-glucose biosynthesis I: 7, 3
- L-aspartate degradation I: 7, 3
- L-aspartate biosynthesis: 7, 3
- 3-dehydroquinate biosynthesis II (archaea): 7, 6
- THRBIOSYN-GS: 7, 5
- L-arginine biosynthesis IV (archaebacteria): 7, 8
- L-tryptophan biosynthesis: 7, 7
- GDP-mannose biosynthesis: 7, 3
- dTDP-L-rhamnose biosynthesis: 7, 3
- myo-inositol biosynthesis: 7, 1
- tetrapyrrole biosynthesis I (from glutamate): 6, 6
- NAD phosphorylation and transhydrogenation: 6, 1
- PWY-8148: 6, 1
- lactate biosynthesis (archaea): 6, 3
- L-asparagine biosynthesis III (tRNA-dependent): 6, 2
- L-ornithine biosynthesis I: 6, 5
- UDP-N-acetyl-D-galactosamine biosynthesis III: 6, 3
- biotin-carboxyl carrier protein assembly: 6, 2
- chorismate biosynthesis from 3-dehydroquinate: 6, 5
- PWY-8112: 6, 5
- adenosine ribonucleotides de novo biosynthesis: 5, 4
- glyoxylate assimilation: 5, 3
- NAD de novo biosynthesis IV (anaerobic): 5, 3
- L-glutamate biosynthesis I: 5, 3
- glutaminyl-tRNAgln biosynthesis via transamidation: 5, 2
- PWY-8140: 5, 1
- L-serine biosynthesis I: 5, 3
- GDP-glucose biosynthesis: 5, 1
- starch degradation III: 5, 1
- starch degradation V: 5, 1
- 5-aminoimidazole ribonucleotide biosynthesis II: 5, 6
- pyrimidine ribonucleosides degradation: 5, 2
- coenzyme A biosynthesis III (archaea): 5, 3
- C25,25 CDP-archaeol biosynthesis: 5, 3
- hydrogen production III: 5, 2
- reductive acetyl coenzyme A pathway I (homoacetogenic bacteria): 4, 2
- L-methionine degradation I (to L-homocysteine): 4, 2
- S-adenosyl-L-methionine salvage I: 4, 2
- PWY-6151-GS: 4, 2
- spermidine biosynthesis I: 4, 2
- L-asparagine degradation I: 4, 1
- L-homoserine biosynthesis: 4, 3
- sucrose degradation III (sucrose invertase): 4, 2
- folate transformations I: 4, 2
- L-valine degradation III (oxidative Stickland reaction): 4, 4
- PWY-8184: 4, 4
- L-leucine degradation V (oxidative Stickland reaction): 4, 4
- siroheme biosynthesis: 4, 2
- 6-hydroxymethyl-dihydropterin diphosphate biosynthesis II (Methanocaldococcus): 4, 2
- coenzyme M biosynthesis I: 4, 5
- ATP biosynthesis: 3, 3
- carbon tetrachloride degradation II: 3, 1
- acetate conversion to acetyl-CoA: 3, 0
- L-glutamine biosynthesis I: 3, 1
- L-glutamate degradation IX (via 4-aminobutanoate): 3, 1
- UDP-alpha-D-galactose biosynthesis: 3, 1
- L-methionine biosynthesis IV: 3, 3
- thiamine diphosphate biosynthesis II (Bacillus): 3, 2
- pyrimidine ribonucleosides salvage III: 3, 1
- L-threonine biosynthesis: 3, 2
- L-cysteine biosynthesis IX (Trichomonas vaginalis): 3, 2
- uracil degradation I (reductive): 3, 2
- biotin biosynthesis from 8-amino-7-oxononanoate I: 3, 3
- S-methyl-5-thio-alpha-D-ribose 1-phosphate degradation I: 3, 2
- 4-amino-2-methyl-5-diphosphomethylpyrimidine biosynthesis: 3, 2
- chitin degradation I (archaea): 3, 1
- menaquinol-8 biosynthesis: 3, 1
- menaquinol-7 biosynthesis: 3, 1
- thioredoxin pathway: 3, 1
- PWY-8275: 3, 3
- LWP-GS: 3, 2
- L-cysteine biosynthesis II (tRNA-dependent): 3, 3
- PPI-HYD: 2, 1
- pyruvate decarboxylation to acetyl CoA: 2, 3
- NICKEL-ABC-TRANSPORT: 2, 4
- arsenate detoxification II: 2, 3
- molybdenum cofactor biosynthesis: 2, 5
- arsenate detoxification I: 2, 4
- L-glutamine degradation II: 2, 2
- NAD biosynthesis III (from nicotinamide): 2, 1
- flavin biosynthesis IV (mammalian): 2, 2
- S-adenosyl-L-methionine biosynthesis: 2, 1
- spermine biosynthesis: 2, 2
- spermidine biosynthesis III: 2, 2
- L-lactaldehyde degradation (aerobic): 2, 1
- acetate and ATP formation from acetyl-CoA II: 2, 1
- glyoxylate cycle: 2, 1
- L-threonine degradation II: 2, 1
- L-asparagine biosynthesis I: 2, 2
- putrescine biosynthesis I: 2, 2
- L-proline biosynthesis II (from arginine): 2, 1
- D-mannose degradation I: 2, 1
- PWY3O-1743: 2, 1
- folate polyglutamylation: 2, 1
- glycine betaine degradation I: 2, 1
- glycine betaine degradation III: 2, 1
- PRPP biosynthesis: 2, 1
- ribose phosphorylation: 2, 1
- RIB5PISOM-RXN-PWY: 2, 1
- GAPDHSYNEC-RXN-PWY: 2, 1
- guanine and guanosine salvage III: 2, 1
- ethylene glycol degradation: 2, 1
- S-methyl-5'-thioadenosine degradation II: 2, 1
- trans, trans-farnesyl diphosphate biosynthesis: 2, 1
- pyrimidine deoxyribonucleosides salvage: 2, 1
- biotin biosynthesis from 8-amino-7-oxononanoate III: 2, 2
- 8-amino-7-oxononanoate biosynthesis III: 2, 2
- hydroxymethylpyrimidine salvage: 2, 1
- 6-hydroxymethyl-dihydropterin diphosphate biosynthesis V (Pyrococcus): 2, 1
- L-selenocysteine biosynthesis II (archaea and eukaryotes): 2, 2
- methanogenesis from methoxylated aromatic compounds: 2, 6
- diphthamide biosynthesis I (archaea): 2, 2
- adenosylcobinamide-GDP biosynthesis from cobyrinate a,c-diamide: 2, 2
- adenosylcobalamin biosynthesis from adenosylcobinamide-GDP I: 2, 1
- adeninyl adenosylcobamide biosynthesis from adenosylcobinamide-GDP: 2, 1
- 5-methylbenzimidazolyl adenosylcobamide biosynthesis from adenosylcobinamide-GDP: 2, 1
- 5-hydroxybenzimidazolyl adenosylcobamide biosynthesis from adenosylcobinamide-GDP: 2, 1
- pentose phosphate pathway (oxidative branch) II: 2, 2
- coenzyme B/coenzyme M regeneration I (methanophenazine-dependent): 2, 3
- methanogenesis from acetate: 2, 1
- factor 420 polyglutamylation: 2, 1
- heptaprenyl diphosphate biosynthesis: 2, 1
- phosphopantothenate biosynthesis III (archaebacteria): 2, 2
- NADH repair (prokaryotes): 2, 1
- NADPH repair (prokaryotes): 2, 1
- sulfur reduction III: 2, 1
- dipyrromethane cofactor biosynthesis: 1, 1
- NA-F0F1ATPSYN: 1, 3
- H2CO3-ANHYDRASE: 1, 1
- CO2 fixation into oxaloacetate (anaplerotic): 1, 1
- D-malate degradation: 1, 2
- L-glutamate biosynthesis II: 1, 2
- L-glutamate biosynthesis III: 1, 2
- L-glutamate degradation X: 1, 2
- L-arabinose degradation III: 1, 1
- D-arabinose degradation III: 1, 1
- D-xylose degradation III: 1, 1
- FeMo cofactor biosynthesis: 1, 3
- glycine biosynthesis III: 1, 2
- UDP-N-acetyl-D-galactosamine biosynthesis I: 1, 1
- beta-alanine biosynthesis III: 1, 1
- formate oxidation to CO2: 1, 2
- 4-hydroxybenzoate biosynthesis II (bacteria): 1, 1
- ARGDEGRAD-PWY2: 1, 1
- L-citrulline degradation: 1, 1
- geranyl diphosphate biosynthesis: 1, 1
- 4-aminobenzoate biosynthesis: 1, 1
- geranylgeranyl diphosphate biosynthesis: 1, 1
- 8-amino-7-oxononanoate biosynthesis I: 1, 1
- FOLATE-SYN-GS1: 1, 1
- methyl-coenzyme M reduction to methane: 1, 6
- adenosylcobinamideGDP salvage from cobinamide II: 1, 1
- aminopropanol phosphate biosynthesis I: 1, 1
- pyridoxal 5'-phosphate biosynthesis II: 1, 2
- hydrogen production II: 1, 2
- 2-oxobutanoate degradation II: 1, 3
- glycine cleavage: 1, 1
- 2-oxoisovalerate decarboxylation to isobutanoyl-CoA: 1, 1
- 2-oxoglutarate decarboxylation to succinyl-CoA: 1, 1
- octaprenyl diphosphate biosynthesis: 1, 1
- pyruvate to cytochrome bo oxidase electron transfer: 1, 1
- pyruvate to cytochrome bd oxidase electron transfer: 1, 1
- bis(tungstenpterin) cofactor biosynthesis: 1, 1
- H4SPT-SYN: 1, 1
- crotonyl-CoA/ethylmalonyl-CoA/hydroxybutyryl-CoA cycle (engineered): 1, 2
- molybdopterin biosynthesis: 1, 1
- di-myo-inositol phosphate biosynthesis: 1, 1
- coenzyme B/coenzyme M regeneration IV (H2-dependent): 1, 4
- thiazole component of thiamine diphosphate biosynthesis IV: 1, 1
- coenzyme B/coenzyme M regeneration V (formate-dependent): 1, 2

Biomass reaction Archaeal biomass reaction: 24.3315 H2O + 30.2005 ATP + 0.00206378 NAD + 0.00093808 AMP + 9.3808e-05 NADP + 0.361119 L-Glutamate + 0.000375232 NADPH + 0.361119 L-Glutamine + 0.158721 UTP + 0.157033 L-Methionine + 9.3808e-05 NADH + 4.6904e-05 CoA + 9.3808e-05 Acetyl-CoA + 0.236855 GTP + 0.20522 L-Aspartate + 0.37019 L-Alanine + 0.566339 Glycine + 4.6904e-05 Succinyl-CoA + 0.447856 L-Lysine + 0.20522 L-Asparagine + 0.26758 L-Arginine + 0.146995 CTP + 0.299893 L-Serine + 0.222794 L-Proline + 0.0753985 L-Tryptophan + 0.24377 L-Phenylalanine + 0.153632 L-Tyrosine + 0.0788 L-Cysteine + 9.3808e-05 Tetrahydrofolate + 0.480736 L-Leucine + 0.0392511 dATP + 0.0245777 Putrescine + 0.113381 L-Histidine + 0.425747 L-Valine + 0.258509 L-Threonine + 0.0254954 dGTP + 0.0392511 TTP + 0.374158 L-Isoleucine + 0.0254954 dCTP + 0.0193245 CoM + 0.000750464 Coenzyme F420 + 0.00046904 HTP + 0.00244823 2,3-O-phytanyl-sn-glycero-1-phospho-myo-inositol + 0.0221387 tetrahydrosarcinapterin + 0.00187616 Factor F430 + 0.00440898 Homospermidine + 2.3452e-05 coenzyme F390 (adenosine) + 2.3452e-05 coenzyme F390 (guanosine) + 0.00440898 Coalpha-[alpha-(5-hydroxybenzimidazolyl)]-Cobeta-adenosylcobamide + 0.00244823 2-O-(3’-hydroxy)phytanyl-3-O-phytanyl-sn-glycero-l-phosphoethanolamine + 0.00915818 2-O-(3’-hydroxy)phytanyl-3-O-phytanyl-sn-glycerol-1-phospho-3’’-sn-glycerol + 0.0122411 2-O-(3'-hydroxyl)phytanyl-3-O-phytanyl-sn-glycero-1-phospho-myo-inositol + 0.0104276 2-O-(3’-hydroxy)phytanyl-3-O-phytanyl-sn-glycero-l-phosphoserine + 0.000634725 2,3-O-phytanyl-sn-glycero-1-phosphoethanolamine + 0.000634725 2,3-di-O-phytanyl-sn-glycerol-1-phospho-3’-sn-glycerol + 0.00117878 2,3-O-phytanyl-sn-glycero-1-phosphoserine + 0.0146894 glucosaminyl archaetidyl-myo-inositol + 0.00120668 Glycogen => 0.86884 PPi + 30 Phosphate + 30 H+ + 29.9981 ADP + Biomass